Gut microbiome atlas model msp_0312: Transport
Organism: Firmicutes bacterium CAG:110 (metagenomic species pangenome msp_0312)
158 reactions.
The model file names no subsystems; reactions are grouped by the subsystem or pathway that their identifiers have in BiGG, VMH, KEGG or MetaCyc, so a group may be only a fragment of its pathway.

1. t_Cl
   Cl- [boundary] <=> Cl- [cytosol]

2. t_Sulfate
   Sulfate [boundary] <=> Sulfate [cytosol]

3. t_Cu2+
   Cu2+ [boundary] <=> Cu2+ [cytosol]

4. t_Mg
   Mg [boundary] <=> Mg [cytosol]

5. t_Ca2+
   Ca2+ [boundary] <=> Ca2+ [cytosol]

6. t_NH3
   NH3 [boundary] <=> NH3 [cytosol]

7. t_H2O
   H2O [boundary] <=> H2O [cytosol]

8. t_Biomass
   Biomass [boundary] <=> Biomass [cytosol]

9. t_Butyrate
   Butyrate [boundary] <=> Butyrate [cytosol]

10. t_D-Lactate
   D-Lactate [boundary] <=> D-Lactate [cytosol]

11. t_Ethanol
   Ethanol [boundary] <=> Ethanol [cytosol]

12. t_Formate
   Formate [boundary] <=> Formate [cytosol]

13. t_H2
   H2 [boundary] <=> H2 [cytosol]

14. t_L-Lactate
   L-Lactate [boundary] <=> L-Lactate [cytosol]

15. t_Nitrite
   Nitrite [boundary] <=> Nitrite [cytosol]

16. t_Phosphate
   Phosphate [boundary] <=> Phosphate [cytosol]

17. t_Propionate
   Propionate [boundary] <=> Propionate [cytosol]

18. t_O2
   O2 [boundary] <=> O2 [cytosol]

19. t_D-Glucose
   D-Glucose [boundary] <=> D-Glucose [cytosol]

20. t_CO2
   CO2 [boundary] <=> CO2 [cytosol]

21. t_Acetate
   Acetate [boundary] <=> Acetate [cytosol]

22. t_Succinate
   Succinate [boundary] <=> Succinate [cytosol]

23. t_(S,S)-2,3-Butanediol
   (S,S)-2,3-Butanediol [boundary] <=> (S,S)-2,3-Butanediol [cytosol]

24. t_BDOH
   BDOH [boundary] <=> BDOH [cytosol]

25. t_H2S
   H2S [boundary] <=> H2S [cytosol]

26. t_Fe2
   Fe2+ [boundary] <=> Fe2+ [cytosol]

27. t_fe3
   fe3 [boundary] <=> fe3 [cytosol]

28. t_Acetaldehyde
   Acetaldehyde [boundary] <=> Acetaldehyde [cytosol]

29. t_Adenosine
   Adenosine [boundary] <=> Adenosine [cytosol]

30. t_AMP
   AMP [boundary] <=> AMP [cytosol]

31. t_Amylotriose
   Amylotriose [boundary] <=> Amylotriose [cytosol]

32. t_BIOT
   BIOT [boundary] <=> BIOT [cytosol]

33. t_Choline
   Choline [boundary] <=> Choline [cytosol]

34. t_Cytidine
   Cytidine [boundary] <=> Cytidine [cytosol]

35. t_Cytosine
   Cytosine [boundary] <=> Cytosine [cytosol]

36. t_DAlanine
   D-Alanine [boundary] <=> D-Alanine [cytosol]

37. t_Deoxyadenosine
   Deoxyadenosine [boundary] <=> Deoxyadenosine [cytosol]

38. t_Deoxycytidine
   Deoxycytidine [boundary] <=> Deoxycytidine [cytosol]

39. t_Deoxyguanosine
   Deoxyguanosine [boundary] <=> Deoxyguanosine [cytosol]

40. t_Deoxyinosine
   Deoxyinosine [boundary] <=> Deoxyinosine [cytosol]

41. t_Deoxyuridine
   Deoxyuridine [boundary] <=> Deoxyuridine [cytosol]

42. t_DRibose
   D-Ribose [boundary] <=> D-Ribose [cytosol]

43. t_DSerine
   D-Serine [boundary] <=> D-Serine [cytosol]

44. t_GLUM
   GLUM [boundary] <=> GLUM [cytosol]

45. t_Glycerol
   Glycerol [boundary] <=> Glycerol [cytosol]

46. t_GSH
   GSH [boundary] <=> GSH [cytosol]

47. t_Guanine
   Guanine [boundary] <=> Guanine [cytosol]

48. t_H2S2O3
   H2S2O3 [boundary] <=> H2S2O3 [cytosol]

49. t_Heme
   Heme [boundary] <=> Heme [cytosol]

50. t_Homocysteine
   Homocysteine [boundary] <=> Homocysteine [cytosol]

51. t_HYXN
   HYXN [boundary] <=> HYXN [cytosol]

52. t_Inosine
   Inosine [boundary] <=> Inosine [cytosol]

53. t_LACT
   LACT [boundary] <=> LACT [cytosol]

54. t_LAlanine
   L-Alanine [boundary] <=> L-Alanine [cytosol]

55. t_LArabinose
   L-Arabinose [boundary] <=> L-Arabinose [cytosol]

56. t_LArginine
   L-Arginine [boundary] <=> L-Arginine [cytosol]

57. t_LAsparagine
   L-Asparagine [boundary] <=> L-Asparagine [cytosol]

58. t_LAspartate
   L-Aspartate [boundary] <=> L-Aspartate [cytosol]

59. t_LCysteine
   L-Cysteine [boundary] <=> L-Cysteine [cytosol]

60. t_LGlutamate
   L-Glutamate [boundary] <=> L-Glutamate [cytosol]

61. t_LGlutamine
   L-Glutamine [boundary] <=> L-Glutamine [cytosol]

62. t_LHistidine
   L-Histidine [boundary] <=> L-Histidine [cytosol]

63. t_LInositol
   L-Inositol [boundary] <=> L-Inositol [cytosol]

64. t_LIsoleucine
   L-Isoleucine [boundary] <=> L-Isoleucine [cytosol]

65. t_LLeucine
   L-Leucine [boundary] <=> L-Leucine [cytosol]

66. t_LLysine
   L-Lysine [boundary] <=> L-Lysine [cytosol]

67. t_LMethionine
   L-Methionine [boundary] <=> L-Methionine [cytosol]

68. t_LPhenylalanine
   L-Phenylalanine [boundary] <=> L-Phenylalanine [cytosol]

69. t_LThreonine
   L-Threonine [boundary] <=> L-Threonine [cytosol]

70. t_LTryptophan
   L-Tryptophan [boundary] <=> L-Tryptophan [cytosol]

71. t_LTyrosine
   L-Tyrosine [boundary] <=> L-Tyrosine [cytosol]

72. t_LValine
   L-Valine [boundary] <=> L-Valine [cytosol]

73. t_Maltose
   Maltose [boundary] <=> Maltose [cytosol]

74. t_Niacin
   Niacin [boundary] <=> Niacin [cytosol]

75. t_Ornithine
   Ornithine [boundary] <=> Ornithine [cytosol]

76. t_PPi
   PPi [boundary] <=> PPi [cytosol]

77. t_Pyridoxol
   Pyridoxol [boundary] <=> Pyridoxol [cytosol]

78. t_XAN
   XAN [boundary] <=> XAN [cytosol]

79. t_5Deoxyadenosine
   5'-Deoxyadenosine [boundary] <=> 5'-Deoxyadenosine [cytosol]

80. t_Acetoacetate
   Acetoacetate [boundary] <=> Acetoacetate [cytosol]

81. t_BET
   BET [boundary] <=> BET [cytosol]

82. t_Calomide
   Calomide [boundary] <=> Calomide [cytosol]

83. t_Cbl
   Cbl [boundary] <=> Cbl [cytosol]

84. t_Citrate
   Citrate [boundary] <=> Citrate [cytosol]

85. t_CysGly
   Cys-Gly [boundary] <=> Cys-Gly [cytosol]

86. t_Glycine
   Glycine [boundary] <=> Glycine [cytosol]

87. t_Glycolaldehyde
   Glycolaldehyde [boundary] <=> Glycolaldehyde [cytosol]

88. t_LProline
   L-Proline [boundary] <=> L-Proline [cytosol]

89. t_Maltohexaose
   Maltohexaose [boundary] <=> Maltohexaose [cytosol]

90. t_Methanol
   Methanol [boundary] <=> Methanol [cytosol]

91. t_NAcetylDglucosamine
   N-Acetyl-D-glucosamine [boundary] <=> N-Acetyl-D-glucosamine [cytosol]

92. t_PM
   PM [boundary] <=> PM [cytosol]

93. t_Putrescine
   Putrescine [boundary] <=> Putrescine [cytosol]

94. t_Pyridoxal
   Pyridoxal [boundary] <=> Pyridoxal [cytosol]

95. t_Riboflavin
   Riboflavin [boundary] <=> Riboflavin [cytosol]

96. t_Sorbitol
   Sorbitol [boundary] <=> Sorbitol [cytosol]

97. t_Spermidine
   Spermidine [boundary] <=> Spermidine [cytosol]

98. t_Sucrose
   Sucrose [boundary] <=> Sucrose [cytosol]

99. t_Taurine
   Taurine [boundary] <=> Taurine [cytosol]

100. t_Thiamin
   Thiamin [boundary] <=> Thiamin [cytosol]

101. t_Thyminose
   Thyminose [boundary] <=> Thyminose [cytosol]

102. t_TRHL
   TRHL [boundary] <=> TRHL [cytosol]

103. t_Uracil
   Uracil [boundary] <=> Uracil [cytosol]

104. t_Uridine
   Uridine [boundary] <=> Uridine [cytosol]

105. t_Mn2+
   Mn2+ [boundary] <=> Mn2+ [cytosol]

106. t_Fumarate
   Fumarate [boundary] <=> Fumarate [cytosol]

107. t_Oxidized glutathione
   Oxidized glutathione [boundary] <=> Oxidized glutathione [cytosol]

108. t_Adenine
   Adenine [boundary] <=> Adenine [cytosol]

109. t_Nicotinamide
   Nicotinamide [boundary] <=> Nicotinamide [cytosol]

110. t_4-Hydroxybenzoate
   4-Hydroxybenzoate [boundary] <=> 4-Hydroxybenzoate [cytosol]

111. t_Co2+
   Co2+ [boundary] <=> Co2+ [cytosol]

112. t_D-Arabinose
   D-Arabinose [boundary] <=> D-Arabinose [cytosol]

113. t_D-Glutamate
   D-Glutamate [boundary] <=> D-Glutamate [cytosol]

114. t_Chorismate
   Chorismate [boundary] <=> Chorismate [cytosol]

115. t_Folate
   Folate [boundary] <=> Folate [cytosol]

116. t_N-Acetyl-D-mannosamine
   N-Acetyl-D-mannosamine [boundary] <=> N-Acetyl-D-mannosamine [cytosol]

117. t_Siroheme
   Siroheme [boundary] <=> Siroheme [cytosol]

118. t_Menaquinone 7
   Menaquinone 7 [boundary] <=> Menaquinone 7 [cytosol]

119. NADH dehydrogenase (menaquinone-7 & 4 protons) (rxn13727), EC 1.6.5.3
   NADH [cytosol] + 5 H+ [cytosol] + Menaquinone 7 [cytosol] => NAD [cytosol] + mql7 [cytosol] + 4 H+ [extracellularC]

120. NADH dehydrogenase (Menaquinone 7 & 2 protons) (rxn12665)
   NADH [cytosol] + 3 H+ [cytosol] + Menaquinone 7 [cytosol] => NAD [cytosol] + mql7 [cytosol] + 2 H+ [extracellularC]

121. t_2-Demethylmenaquinone 8
   2-Demethylmenaquinone 8 [boundary] <=> 2-Demethylmenaquinone 8 [cytosol]

122. NADH dehydrogenase (demethylmenaquinone-8 & 3 protons) (periplasm) (rxn08974), EC 1.6.5.3
   NADH [cytosol] + 2-Demethylmenaquinone 8 [cytosol] + H+ [extracellularC] => NAD [cytosol] + 2-Demethylmenaquinol 8 [cytosol]

123. NADH dehydrogenase (demethylmenaquinone-8 & 2.8 protons) (rxn10124), EC 1.6.5.3
   NADH [cytosol] + 3.8 H+ [cytosol] + 2-Demethylmenaquinone 8 [cytosol] => NAD [cytosol] + 2-Demethylmenaquinol 8 [cytosol] + 2.8 H+ [extracellularC]

124. t_Menaquinone 8
   Menaquinone 8 [boundary] <=> Menaquinone 8 [cytosol]

125. NADH dehydrogenase (menaquinone-8 & 3 protons) (periplasm) (rxn08973), EC 1.6.5.3
   NADH [cytosol] + 4 H+ [cytosol] + Menaquinone 8 [cytosol] => NAD [cytosol] + Menaquinol 8 [cytosol] + 3 H+ [extracellularC]

126. NADH dehydrogenase (menaquinone-8 & 2 protons) (rxn10123), EC 1.6.5.3
   NADH [cytosol] + 3 H+ [cytosol] + Menaquinone 8 [cytosol] => NAD [cytosol] + Menaquinol 8 [cytosol] + 2 H+ [extracellularC]

127. t_Ubiquinone-8
   Ubiquinone-8 [boundary] <=> Ubiquinone-8 [cytosol]

128. t_2-Oxobutyrate
   2-Oxobutyrate [boundary] <=> 2-Oxobutyrate [cytosol]

129. t_3MOP
   3MOP [boundary] <=> 3MOP [cytosol]

130. t_Neu5Ac
   Neu5Ac [boundary] <=> Neu5Ac [cytosol]

131. t_Glycerol-3-phosphate
   Glycerol-3-phosphate [boundary] <=> Glycerol-3-phosphate [cytosol]

132. t_H+
   H+ [boundary] <=> H+ [cytosol]

133. t_Nicotinamide ribonucleotide
   Nicotinamide ribonucleotide [boundary] <=> Nicotinamide ribonucleotide [cytosol]

134. t_PAN
   PAN [boundary] <=> PAN [cytosol]

135. t_Pyridoxal phosphate
   Pyridoxal phosphate [boundary] <=> Pyridoxal phosphate [cytosol]

136. t_Zn2+
   Zn2+ [boundary] <=> Zn2+ [cytosol]

137. t_1,2-Diacyl-sn-glycerol dioctadecanoyl
   1,2-Diacyl-sn-glycerol dioctadecanoyl [boundary] <=> 1,2-Diacyl-sn-glycerol dioctadecanoyl [cytosol]

138. t_meso-2,6-Diaminopimelate
   meso-2,6-Diaminopimelate [boundary] <=> meso-2,6-Diaminopimelate [cytosol]

139. t_L-Serine
   L-Serine [boundary] <=> L-Serine [cytosol]

140. t_D-Fructose
   D-Fructose [boundary] <=> D-Fructose [cytosol]

141. t_D-Mannose
   D-Mannose [boundary] <=> D-Mannose [cytosol]

142. t_beta D-Galactose
   beta D-Galactose [boundary] <=> beta D-Galactose [cytosol]

143. t_L-Fucose
   L-Fucose [boundary] <=> L-Fucose [cytosol]

144. t_Arabinan
   Arabinan [boundary] <=> Arabinan [cytosol]

145. t_Starch
   Starch [boundary] <=> Starch [cytosol]

146. t_octanoate
   octanoate [boundary] <=> octanoate [cytosol]

147. t_Melibiose
   Melibiose [boundary] <=> Melibiose [cytosol]

148. t_Amylose
   Amylose [boundary] <=> Amylose [cytosol]

149. t_Raffinose_Melitose
   Melitose [boundary] <=> Melitose [cytosol]

150. t_Isovaleric_acid
   Isovaleric acid [boundary] <=> Isovaleric acid [cytosol]

151. t_H2O2
   H2O2 [boundary] <=> H2O2 [cytosol]

152. t_Nitric_oxide
   NO [boundary] <=> NO [cytosol]

153. NADH dehydrogenase (ubiquinone-8 & 3 protons) (periplasm) (rxn08972), EC 1.6.5.3
   NADH [cytosol] + 4 H+ [cytosol] + Ubiquinone-8 [cytosol] => NAD [cytosol] + Ubiquinol-8 [cytosol] + 3 H+ [extracellularC]

154. NADH:ubiquinone oxidoreductase (rxn06111), EC 1.6.5.3, 1.6.99.3
   QH2 [cytosol] => Q [cytosol] + 2 H+ [extracellularC]

155. NADH dehydrogenase (ubiquinone-8 & 4 protons) (rxn13726), EC 1.6.5.3
   NADH [cytosol] + 5 H+ [cytosol] + Ubiquinone-8 [cytosol] => NAD [cytosol] + Ubiquinol-8 [cytosol] + 4 H+ [extracellularC]

156. NADH dehydrogenase (methylmenaquinone-7 & 4 protons) (rxn13729), EC 1.6.5.3
   NADH [cytosol] + 5 H+ [cytosol] + methylmenaquinone 7 [cytosol] => NAD [cytosol] + methymenaquinol 7 [cytosol] + 4 H+ [extracellularC]

157. NADH dehydrogenase (ubiquinone-8 & 3.5 protons) (rxn10122), EC 1.6.5.3
   NADH [cytosol] + 4.5 H+ [cytosol] + Ubiquinone-8 [cytosol] => NAD [cytosol] + Ubiquinol-8 [cytosol] + 3.5 H+ [extracellularC]

158. t_Sulfite
   Sulfite [boundary] <=> Sulfite [cytosol]